AGORA2 Escherichia coli KTE40: Tyrosine metabolism
Organism: Escherichia coli KTE40
9 reactions and 17 genes.

reaction | equation | compartment | EC | gene rule | PMID
3, 4-Dihydroxyphenylethyleneglycol:NAD+ Oxidoreductase | 3,4-Dihydroxymandelaldehyde + H+ + NADH <=> 3,4-Dihydroxyphenylethyleneglycol + NAD+ | cytosol | 1.1.1.1 | WGA_RS14860 or WGA_RS11530 or WGA_RS06430 or WP_001058802.1 or WGA_RS05290 or WGA_RS18315 or WGA_RS16990 | -
Arogenate dehydrogenase (NAD+) | L-Arogenate + NAD+ <=> CO2 + NADH + L-tyrosine | cytosol | 1.3.1.43 | 1169357.3.2689_10_23.peg | -
2-iminoacetate synthase | S-Adenosyl-L-methionine + NADPH + L-tyrosine <=> 5-Deoxyadenosine + H+ + Iminoglycine + L-methionine + NADP+ + p-Cresol | cytosol | - | 1169357.3.4105.peg | -
Tyrosine Transaminase | 2-Oxoglutarate + L-tyrosine <=> 3-(4-hydroxyphenyl)pyruvate + L-glutamate | cytosol | 2.6.1.1, 2.6.1.5, 2.6.1.57, 2.6.1.9 | 1169357.3.2114_20.peg or 1169357.3.4175_16.peg or 1169357.3.4455_21.peg or 1169357.3.888_21.peg | -
4-Hydroxyphenylpyruvate:Oxygen Oxidoreductase | 3-(4-hydroxyphenyl)pyruvate + O2 => CO2 + homogentisate | cytosol | 1.13.11.27 | WGA_RS15150 or WGA_RS15150 | -
3-Maleylpyruvate cis-trans-isomerase | Maleylpyruvate <=> 3-Fumarylpyruvate | cytosol | - | WP_000861334.1 | -
prephenate dehydrogenase | NAD+ + Prephenate => 3-(4-hydroxyphenyl)pyruvate + CO2 + NADH | cytosol | 1.3.1.12 | 1169357.3.2689_10_23.peg | -
PrephenateNADP+ oxidoreductase(decarboxylating) | NADP+ + Prephenate => 3-(4-hydroxyphenyl)pyruvate + CO2 + NADPH | cytosol | 1.3.1.13 | WGA_RS23010 | -
Tyramine:Oxygen Oxidoreductase (Deaminating) (Flavin-Containing) (Cytosol) | H2O + O2 + Tyramine => (4-hydroxyphenyl)acetaldehyde + Hydrogen peroxide + Ammonium | cytosol | 1.4.3.21, 1.4.3.4, 1.4.9.2, 1.4.99.4 | WGA_RS05845 | -

Genes: 1169357.3.4105.peg, WGA_RS14860, WGA_RS11530, WGA_RS06430, WP_001058802.1, WGA_RS05290, WGA_RS18315, WGA_RS16990, WGA_RS15150, 1169357.3.2689_10_23.peg, WP_000861334.1, WGA_RS23010, WGA_RS05845, 1169357.3.2114_20.peg, 1169357.3.4175_16.peg, 1169357.3.4455_21.peg, 1169357.3.888_21.peg